Genome-scale model of Yarrowia lipolytica W29 (yhong075-sketch/iyali26_gem), a genome-scale metabolic model of Yarrowia lipolytica: subsystems with one or two reactions

Maintenance
1. ATPase, cytosolic (R172), EC 3.6.1.5, 7.1.2.1
   H2O [cytoplasm] + ATP [cytoplasm] -> phosphate [cytoplasm] + ADP [cytoplasm] + H+_p+1 [extracellular]
   Genes: YALI1_B28659g

Diphtamide biosynthesis
1. diphthine synthase (R286), EC 2.1.1.98, 2.1.1.314
   S-adenosyl-L-methionine + 2-(3-amino-3-carboxypropyl)-L-histidine -> S-adenosyl-L-homocysteine + 2-[3-carboxy-3-(methylammonio)propyl]-L-histidine  (cytoplasm)
   Genes: COBRAProtein286

C5-branched dibasic acid metabolism
1. itaconate-CoA ligase (ADP-forming) (R496), EC 6.2.1.5
   ATP + CoA + itaconate <-> phosphate + ADP + itaconyl-CoA  (mitochondria)
   Genes: YALI1_D05873g and COBRAProtein458

Cysteine and methionine metabolism, one carbon pool by folate
1. methionine synthase (R545), EC 2.1.1.13
   5-methyltetrahydrofolate + L-homocysteine -> L-methionine + THF  (cytoplasm)
   Genes: COBRAProtein64

Carbon metabolism
1. sedoheptulose 1,7-bisphosphate D-glyceraldehyde-3-phosphate-lyase (R720), EC 4.1.2.13, 4.1.2.-
   sedoheptulose 1,7-bisphosphate <-> D-erythrose 4-phosphate + dihydroxyacetone phosphate + 2 H+_p+1  (cytoplasm)
   Genes: COBRAProtein267

Taurine and hypotaurine metabolism
1. taurine dioxygenase (R747), EC 1.14.11.17
   2-oxoglutarate + oxygen + taurine + H+_p+1 -> CO2 + succinate + sulphite + aminoacetaldehyde  (cytoplasm)
   Genes: YALI1_F30034g

Polyprenyl biosynthesis
1. all-trans-nonaprenyl-diphosphate synthase (four-IPP lump) (R763), EC 2.5.1.-, 2.5.1.85
   4 isopentenyl diphosphate + pentaprenyl diphosphate -> 4 diphosphate + nonaprenyl diphosphate  (mitochondria)
   Genes: COBRAProtein644

ATPase
1. V-ATPase, Golgi (R794)
   H+_p+1 [cytoplasm] + H2O [cytoplasm] + ATP [cytoplasm] -> phosphate [cytoplasm] + ADP [cytoplasm] + 2 H+_p+1 [Golgi apparatus]
   Genes: (COBRAProtein664 and COBRAProtein668 and YALI1_D00581g and COBRAProtein666 and COBRAProtein663 and YALI1_F20965g and COBRAProtein669 and YALI1_F31854g and YALI1_F21690g and YALI1_E37063g and YALI1_E32332g and COBRAProtein667) or (YALI1_F38820g and YALI1_F13017g)
2. V-ATPase, vacuole (R795)
   H+_p+1 [cytoplasm] + H2O [cytoplasm] + ATP [cytoplasm] -> phosphate [cytoplasm] + ADP [cytoplasm] + 2 H+_p+1 [vacuole]
   Genes: (COBRAProtein664 and COBRAProtein668 and YALI1_D00581g and COBRAProtein666 and COBRAProtein663 and YALI1_F20965g and COBRAProtein669 and YALI1_F31854g and YALI1_F21690g and YALI1_E37063g and YALI1_E32332g and COBRAProtein667) or (YALI1_F38820g and YALI1_F13017g) Closed in the default model.

Fatty acid desaturation
1. palmitoyl-CoA desaturase (n-C16:0CoA - n-C16:1CoA), ER membrane (R1434), EC 1.14.19.1
   palmitoyl-CoA + oxygen + NADH -> palmitoleoyl-CoA + 2 H2O + NAD  (ER membrane)
   Genes: YALI1_C07638g
2. stearoyl-CoA desaturase (n-C18:0CoA - n-C18:1CoA), ER membrane (R1435), EC 1.14.19.1
   stearoyl-CoA + oxygen + NADH -> oleoyl-CoA + 2 H2O + NAD  (ER membrane)
   Genes: YALI1_C07638g

Transport, ER membrane to mitochondrial membrane
1. phosphatidate transport, ER membrane-mitochondrial membrane (R1791)
   phosphatidate [ER membrane] <-> phosphatidate [mitochondrial membrane]
2. phosphatidylcholine transport, ER membrane-mitochondrial membrane (R1794)
   phosphatidylcholine [ER membrane] <-> phosphatidylcholine [mitochondrial membrane]

Transport, ER membrane to nucleus
1. 1-phosphatidyl-1D-myo-inositol transport, ER membrane-nucleus (R1812)
   1-phosphatidyl-1D-myo-inositol [ER membrane] <-> 1-phosphatidyl-1D-myo-inositol [nucleus]

Carbohydrate metabolism
1. Salicin 6-phosphate glucohydrolase (R1988), EC 3.2.1.86
   H2O + Salicin-6-phosphate + 2 H+_p+1 -> D-glucose 6-phosphate + Salicyl alcohol  (cytoplasm)

Transport, vacuolar
1. L-histidine transport (R2055)
   L-histidine [cytoplasm] -> L-histidine [vacuole]
   Genes: YALI1_F35690g or YALI1_D29523g or YALI1_E21478g
2. L-lysine transport (R2056)
   L-lysine [cytoplasm] -> L-lysine [vacuole]
   Genes: YALI1_F35690g or YALI1_D29523g or YALI1_E21478g

Transport, Endoplasmic reticulum
1. UDP-N-acetyl-alpha-D-glucosamine transport (R2107)
   UDP-N-acetyl-D-glucosamine [endoplasmic reticulum] <-> UDP-N-acetyl-D-glucosamine [cytoplasm]

Transport, Extracellular
1. iron (II) transport (R2193)
   iron_Fe [extracellular] -> iron_Fe [cytoplasm]
   Genes: YALI1_F07747g
2. Decanedioate extracellular transport (R2256)
   Decanedioate [cytoplasm] -> Decanedioate [extracellular]

Nitrogen Metabolism
1. nitrilase (R2207), EC 3.5.5.1
   2 H2O + Indole 3 acetonitrile -> ammonium + indole-3-acetate  (cytoplasm)
   Genes: YALI1_B09367g or YALI1_F36733g

Other Amino Acid Metabolism
1. nitrilase (R2210), EC 3.5.5.1
   2 H2O + alpha_Aminopropiononitrile -> ammonium + L-alanine  (cytoplasm)
   Genes: YALI1_B09367g or YALI1_F36733g
2. nitrilase (R2213), EC 3.5.5.1
   2 H2O + gamma Amino gamma cyanobutanoate -> ammonium + L-glutamate  (cytoplasm)
   Genes: YALI1_B09367g or YALI1_F36733g

Tyrosine Tryptophan and Phenylalanine Metabolism
1. amidase (R2251), EC 3.5.1.4, 3.5.1.11
   H2O + 2 -> ammonium + Phenylacetic_acid  (cytoplasm)
   Genes: COBRAProtein165
2. amidase (R2252), EC 3.5.1.4, 3.5.1.11
   H2O + Indole 3 acetamide -> ammonium + indole-3-acetate  (cytoplasm)
   Genes: COBRAProtein165

Transport, Peroxisomal
1. Dodecanedioate peroxisomal transport (R2260)
   Dodecanedioate [cytoplasm] -> Dodecanedioate [extracellular]
2. Hexadecanedioate peroxisomal transport (R2264)
   Hexadecanedioate [cytoplasm] -> Hexadecanedioate [extracellular]

Pyruvate Metabolism
1. acetyl CoA synthetase (R2268), EC 6.2.1.1
   CoA + ATP + Acetate + H+_p+1 -> acetyl-CoA + AMP + diphosphate  (peroxisome)
   Genes: YALI1_F08845g

D-Limonene synthase
1. D-Limonene synthase (R2276)
   geranyl diphosphate -> D-Limonene  (cytoplasm)

Transport
1. D-Limonene transport (R2277)
   D-Limonene [cytoplasm] <-> D-Limonene [extracellular]
2. 3-dehydroshikimate transport (R2279)
   3-dehydroshikimate [cytoplasm] <-> 3-dehydroshikimate [extracellular]